One subsystem of AGORA 1.03 Burkholderia cepacia GG4, a genome-scale metabolic model of Burkholderia cepacia GG4: 186 reactions and 34 genes (part 1 of 2).

- 14-methyl-hexa-decanoyl-ACP + CoA <=> acyl carrier protein + fa12coa,Anteiso-C17:0 CoA Anteisoheptadecanoyl-CoA in the cytosol. 14-methyl-hexa-decanoyl-ACP[acyl-carrier-protein] transferase, encoded by g.23290.CDS.2811.
- 2-methylbutanoyl-CoA(4-) + acyl carrier protein <=> 2-methylbutanoyl-ACP,2-methylbutyryl-ACP + CoA in the cytosol. 2-methylbutanoyl-CoA[acyl-carrier-protein] transferase, encoded by g.23290.CDS.2811.
- 12-methyl-tetra-decanoyl-ACP + CoA <=> acyl carrier protein + fa4coa,Anteiso-C15:0 CoA Anteisopentadecanoyl-CoA in the cytosol. 12-methyl-tetra-decanoyl-ACP[acyl-carrier-protein] transferase, encoded by g.23290.CDS.2811.
- acyl carrier protein + isobutyryl-CoA(4-) <=> 2-methylpropionyl-ACP,isobutyryl-ACP + CoA in the cytosol. 2-methylpropionyl-CoA[acyl-carrier-protein] transferase, encoded by g.23290.CDS.2811.
- 14-methyl-pentadecanoyl-ACP + CoA <=> acyl carrier protein + fa6coa,Iso-C16:0 CoA Isohexadecanoyl-CoA in the cytosol. 14-methyl-pentadecanoyl-ACP[acyl-carrier-protein] transferase, encoded by g.23290.CDS.2811.
- 15-methyl-hexa-decanoyl-ACP + CoA <=> acyl carrier protein + fa11coa, Iso-C17:0 CoA Isoheptadecanoyl-CoA in the cytosol. 15-methyl-hexa-decanoyl-ACP[acyl-carrier-protein] transferase, encoded by g.23290.CDS.2811.
- 13-methyl-tetra-decanoyl-ACP + CoA <=> acyl carrier protein + fa3coa,Iso-C15:0 CoA Isopentadecanoyl-CoA in the cytosol. 13-methyl-tetra-decanoyl-ACP[acyl-carrier-protein] transferase, encoded by g.23290.CDS.2811.
- 12-methyl-tridecanoyl-ACP + CoA <=> acyl carrier protein + fa1coa,Iso-C14:0 CoA Isotetradecanoyl-CoA in the cytosol. 12-methyl-tridecanoyl-ACP[acyl-carrier-protein] transferase, encoded by g.23290.CDS.2811.
- acyl carrier protein + Isovaleryl-CoA <=> 3-methylbutanoyl-ACP,isovaleryl-ACP + CoA in the cytosol. 3-methylbutanoyl-CoA[acyl-carrier-protein] transferase, encoded by g.23290.CDS.2811.
- CoA + Palmitoyl-ACP (n-C16:0ACP) <=> acyl carrier protein + Palmitoyl-CoA (n-C16:0CoA) in the cytosol. hexadecanoyl-ACP[acyl-carrier-protein] transferase, encoded by g.23290.CDS.2811.
- CoA + Octadecanoyl-ACP (n-C18:0ACP) <=> acyl carrier protein + Stearoyl-CoA (n-C18:0CoA) in the cytosol. stearyl-ACP[acyl-carrier-protein] transferase, encoded by g.23290.CDS.2811.
- CoA + Myristoyl-ACP (n-C14:0ACP) <=> acyl carrier protein + Tetradecanoyl-CoA (n-C14:0CoA) in the cytosol. tetradecanoyl-ACP[acyl-carrier-protein] transferase, encoded by g.23290.CDS.2811.
- 1-tetradecanoyl-sn-glycerol 3-phosphate + Tetradecanoyl-CoA (n-C14:0CoA) => CoA + 1,2-ditetradecanoyl-sn-glycerol 3-phosphate in the cytosol. myristoyl-1-acylglycerol-3-phosphate O-acyltransferase, encoded by g.23290.CDS.2572 or g.23290.CDS.721 or g.23290.CDS.2444.
- CTP + H+ + 1,2-ditetradecanoyl-sn-glycerol 3-phosphate => CDP-1,2-ditetradecanoylglycerol + Diphosphate in the cytosol. CDP-diacylglycerol synthetase (n-C14:0) (EC 2.7.7.41), encoded by g.23290.CDS.2275 or g.23290.CDS.1524.
- CDP-1,2-ditetradecanoylglycerol + Glycerol 3-phosphate => CMP + H+ + Phosphatidylglycerophosphate (ditetradecanoyl, n-C14:0) in the cytosol. Phosphatidylglycerol synthase (n-C14:0), encoded by g.23290.CDS.4369 or g.23290.CDS.2033 or g.23290.CDS.2106.
- H2O + Phosphatidylglycerophosphate (ditetradecanoyl, n-C14:0) => Phosphatidylglycerol (ditetradecanoyl, n-C14:0) + phosphate in the cytosol. phosphatidylglycerol phosphate phosphatase (n-C14:0), encoded by g.23290.CDS.3356.
- 2 Phosphatidylglycerol (ditetradecanoyl, n-C14:0) <=> cardiolipin (tetratetradecanoyl, n-C14:0) + Glycerol in the cytosol. myristoyl-cardiolipin synthase, encoded by g.23290.CDS.717 or g.23290.CDS.806 or g.23290.CDS.5326 or g.23290.CDS.1792.
- 2 Phosphatidylglycerol (dihexadecanoyl, n-C16:0) <=> cardiolipin (tetrahexadecanoyl, n-C16:0) + Glycerol in the cytosol. palmitoyl-cardiolipin synthase, encoded by g.23290.CDS.806 or g.23290.CDS.5326 or g.23290.CDS.1792 or g.23290.CDS.717.
- 2 Phosphatidylglycerol (dioctadecanoyl, n-C18:0) <=> cardiolipin (tetraoctadecanoyl, n-C18:0) + Glycerol in the cytosol. stearoyl-cardiolipin synthase, encoded by g.23290.CDS.806 or g.23290.CDS.5326 or g.23290.CDS.1792 or g.23290.CDS.717.
- 2 Phosphatidylglycerol (12-methyl-tetradecanoyl, anteiso-C15) <=> cardiolipin (12-methyl-tetradecanoyl, anteiso-C15) + Glycerol in the cytosol. anteisopentadecanoyl-cardiolipin synthase, encoded by g.23290.CDS.1792 or g.23290.CDS.5326 or g.23290.CDS.806 or g.23290.CDS.717.
- 2 Phosphatidylglycerol (14-methyl-hexadecanoyl, anteiso-C17) <=> cardiolipin (14-methyl-hexadecanoyl, anteiso-C17) + Glycerol in the cytosol. anteisoheptadecanoyl-cardiolipin synthase, encoded by g.23290.CDS.1792 or g.23290.CDS.5326 or g.23290.CDS.806 or g.23290.CDS.717.
- 2 Phosphatidylglycerol (12-methyltridecanoyl, iso-C14) <=> cardiolipin (12-methyl-tridecanoyl, iso-C14) + Glycerol in the cytosol. isotetradecanoyl-cardiolipin synthase, encoded by g.23290.CDS.717 or g.23290.CDS.1792 or g.23290.CDS.5326 or g.23290.CDS.806.
- 2 Phosphatidylglycerol (13-methyltetradecanoyl, iso-C15) <=> cardiolipin (13-methyl-tetradecanoyl, iso-C15) + Glycerol in the cytosol. isopentadecanoyl-cardiolipin synthase, encoded by g.23290.CDS.717 or g.23290.CDS.5326 or g.23290.CDS.806 or g.23290.CDS.1792.
- 2 Phosphatidylglycerol (14-methylpentadecanoyl, iso-C16) <=> cardiolipin (14-methyl-pentadecanoyl, iso-C16) + Glycerol in the cytosol. isohexadecanoyl-cardiolipin synthase, encoded by g.23290.CDS.717 or g.23290.CDS.806 or g.23290.CDS.5326 or g.23290.CDS.1792.
- 2 Phosphatidylglycerol (15-methyl-hexadecanoyl, iso-C17) <=> cardiolipin (15-methyl-hexadecanoyl, iso-C17) + Glycerol in the cytosol. isoheptadecanoyl-cardiolipin synthase, encoded by g.23290.CDS.717 or g.23290.CDS.5326 or g.23290.CDS.806 or g.23290.CDS.1792.
- ATP + Glycerol => ADP + Glycerol 3-phosphate + H+ in the cytosol. Glycerol Kinase (EC 2.7.1.30), encoded by g.23290.CDS.739 or g.23290.CDS.5369.
- Dodecanoyl-ACP (n-C12:0ACP) + Glycerol 3-phosphate => 1-acyl-sn-glycerol 3-phosphate(2-) + acyl carrier protein in the cytosol. glycerol-3-phosphate acyltransferase (C12:0) (EC 2.3.1.15), encoded by g.23290.CDS.2051 and g.23290.CDS.401.
- 1-acyl-sn-glycerol 3-phosphate(2-) + Dodecanoyl-ACP (n-C12:0ACP) => acyl carrier protein + 1,2-didodecanoyl-sn-glycerol 3-phosphate in the cytosol. 1-tetradecanoyl-sn-glycerol 3-phosphate O-acyltransferase (n-C12:0) (EC 2.3.1.51), encoded by g.23290.CDS.2444 or g.23290.CDS.2572 or g.23290.CDS.721.
- CTP + H+ + 1,2-didodecanoyl-sn-glycerol 3-phosphate => CDP-1,2-didodecanoylglycerol + Diphosphate in the cytosol. CDP-diacylglycerol synthetase (n-C12:0) (EC 2.7.7.41), encoded by g.23290.CDS.2275 or g.23290.CDS.1524.
- CDP-1,2-didodecanoylglycerol + Glycerol 3-phosphate => CMP + H+ + Phosphatidylglycerophosphate (didodecanoyl, n-C12:0) in the cytosol. Phosphatidylglycerol synthase (n-C12:0) (EC 2.7.8.5), encoded by g.23290.CDS.2033 or g.23290.CDS.2106 or g.23290.CDS.4369.
- H2O + Phosphatidylglycerophosphate (didodecanoyl, n-C12:0) => Phosphatidylglycerol (didodecanoyl, n-C12:0) + phosphate in the cytosol. phosphatidylglycerol phosphate phosphatase (n-C14:0) (EC 3.1.3.27), encoded by g.23290.CDS.3356.
- CDP-1,2-didodecanoylglycerol + L-serine => CMP + H+ + phosphatidylserine (didodecanoyl, n-C12:0) in the cytosol. Phosphatidylserine syntase (n-C12:0) (EC 2.7.8.8), encoded by g.23290.CDS.1731.
- H+ + phosphatidylserine (didodecanoyl, n-C12:0) => CO2 + phosphatidylethanolamine (didodecanoyl, n-C12:0) in the cytosol. Phosphatidylserine decarboxylase (n-C12:0) (EC 4.1.1.65), encoded by g.23290.CDS.4904 or g.23290.CDS.1510.
- 1-acyl-sn-glycerol 3-phosphate(2-) + H2O => laurate + Glycerol 3-phosphate + H+ in the cytosol. Lysophospholipase L1 (2-acylglycerophosphotidate, n-C12:0), encoded by g.23290.CDS.2300 or g.23290.CDS.2364.
- Glycerol 3-phosphate + Myristoyl-ACP (n-C14:0ACP) => 1-tetradecanoyl-sn-glycerol 3-phosphate + acyl carrier protein in the cytosol. glycerol-3-phosphate acyltransferase (C14:0) (EC 2.3.1.15), encoded by g.23290.CDS.401 and g.23290.CDS.2051.
- 1-tetradecanoyl-sn-glycerol 3-phosphate + Myristoyl-ACP (n-C14:0ACP) => acyl carrier protein + 1,2-ditetradecanoyl-sn-glycerol 3-phosphate in the cytosol. 1-tetradecanoyl-sn-glycerol 3-phosphate O-acyltransferase (n-C14:0) (EC 2.3.1.51), encoded by g.23290.CDS.2444 or g.23290.CDS.721 or g.23290.CDS.2572.
- 1-tetradecanoyl-sn-glycerol 3-phosphate + H2O => Glycerol 3-phosphate + H+ + tetradecanoate (n-C14:0) in the cytosol. Lysophospholipase L1 (2-acylglycerophosphotidate, n-C14:0), encoded by g.23290.CDS.2364 or g.23290.CDS.2300.
- Glycerol 3-phosphate + cis-tetradec-7-enoyl-[acyl-carrier protein] (n-C14:1) => 1-tetradec-7-enoyl-sn-glycerol 3-phosphate + acyl carrier protein in the cytosol. glycerol-3-phosphate acyltransferase (C14:1) (EC 2.3.1.15), encoded by g.23290.CDS.2051 and g.23290.CDS.401.
- 1-tetradec-7-enoyl-sn-glycerol 3-phosphate + cis-tetradec-7-enoyl-[acyl-carrier protein] (n-C14:1) => acyl carrier protein + 1,2-ditetradec-7-enoyl-sn-glycerol 3-phosphate in the cytosol. 1-tetradec-7-enoyl-sn-glycerol 3-phosphate O-acyltransferase (n-C14:1) (EC 2.3.1.51), encoded by g.23290.CDS.721 or g.23290.CDS.2572 or g.23290.CDS.2444.
- CTP + H+ + 1,2-ditetradec-7-enoyl-sn-glycerol 3-phosphate => CDP-1,2-ditetradec-7-enoylglycerol + Diphosphate in the cytosol. CDP-diacylglycerol synthetase (n-C14:1) (EC 2.7.7.41), encoded by g.23290.CDS.2275 or g.23290.CDS.1524.
- CDP-1,2-ditetradec-7-enoylglycerol + Glycerol 3-phosphate => CMP + H+ + Phosphatidylglycerophosphate (ditetradec-7-enoyl, n-C14:1) in the cytosol. Phosphatidylglycerol synthase (n-C14:1), encoded by g.23290.CDS.2106 or g.23290.CDS.2033 or g.23290.CDS.4369.
- H2O + Phosphatidylglycerophosphate (ditetradec-7-enoyl, n-C14:1) => Phosphatidylglycerol (ditetradec-7-enoyl, n-C14:1) + phosphate in the cytosol. phosphatidylglycerol phosphate phosphatase (n-C14:1), encoded by g.23290.CDS.3356.
- CDP-1,2-ditetradec-7-enoylglycerol + L-serine => CMP + H+ + phosphatidylserine (ditetradec-7-enoyl, n-C14:1) in the cytosol. Phosphatidylserine syntase (n-C14:1), encoded by g.23290.CDS.1731.
- H+ + phosphatidylserine (ditetradec-7-enoyl, n-C14:1) => CO2 + phosphatidylethanolamine (ditetradec-7-enoyl, n-C14:1) in the cytosol. Phosphatidylserine decarboxylase (n-C14:1), encoded by g.23290.CDS.4904 or g.23290.CDS.1510.
- 1-tetradec-7-enoyl-sn-glycerol 3-phosphate + H2O => Glycerol 3-phosphate + H+ + tetradecenoate (n-C14:1) in the cytosol. Lysophospholipase L1 (2-acylglycerophosphotidate, n-C14:1), encoded by g.23290.CDS.2364 or g.23290.CDS.2300.
- Glycerol 3-phosphate + Palmitoyl-ACP (n-C16:0ACP) => 1-hexadecanoyl-sn-glycerol 3-phosphate + acyl carrier protein in the cytosol. glycerol-3-phosphate acyltransferase (C16:0) (EC 2.3.1.15), encoded by g.23290.CDS.401 and g.23290.CDS.2051.
- 1-hexadecanoyl-sn-glycerol 3-phosphate + Palmitoyl-CoA (n-C16:0CoA) => CoA + 1,2-dihexadecanoyl-sn-glycerol 3-phosphate in the cytosol. palmitoyl-1-acylglycerol-3-phosphate O-acyltransferase, encoded by g.23290.CDS.2572 or g.23290.CDS.721 or g.23290.CDS.2444.
- CTP + H+ + 1,2-dihexadecanoyl-sn-glycerol 3-phosphate => CDP-1,2-dihexadecanoylglycerol + Diphosphate in the cytosol. CDP-diacylglycerol synthetase (n-C16:0) (EC 2.7.7.41), encoded by g.23290.CDS.1524 or g.23290.CDS.2275.
- CDP-1,2-dihexadecanoylglycerol + Glycerol 3-phosphate => CMP + H+ + Phosphatidylglycerophosphate (dihexadecanoyl, n-C16:0) in the cytosol. Phosphatidylglycerol synthase (n-C16:0) (EC 2.7.8.5), encoded by g.23290.CDS.4369 or g.23290.CDS.2106 or g.23290.CDS.2033.
- H2O + Phosphatidylglycerophosphate (dihexadecanoyl, n-C16:0) => Phosphatidylglycerol (dihexadecanoyl, n-C16:0) + phosphate in the cytosol. phosphatidylglycerol phosphate phosphatase (n-C16:0) (EC 3.1.3.27), encoded by g.23290.CDS.3356.
- CDP-1,2-dihexadecanoylglycerol + L-serine => CMP + H+ + phosphatidylserine (dihexadecanoyl, n-C16:0) in the cytosol. Phosphatidylserine syntase (n-C16:0) (EC 2.7.8.8), encoded by g.23290.CDS.1731.
- H+ + phosphatidylserine (dihexadecanoyl, n-C16:0) => CO2 + phosphatidylethanolamine (dihexadecanoyl, n-C16:0) in the cytosol. Phosphatidylserine decarboxylase (n-C16:0) (EC 4.1.1.65), encoded by g.23290.CDS.4904 or g.23290.CDS.1510.
- 1-hexadecanoyl-sn-glycerol 3-phosphate + Palmitoyl-ACP (n-C16:0ACP) => acyl carrier protein + 1,2-dihexadecanoyl-sn-glycerol 3-phosphate in the cytosol. 1-hexadecanoyl-sn-glycerol 3-phosphate O-acyltransferase (n-C16:0) (EC 2.3.1.51), encoded by g.23290.CDS.721 or g.23290.CDS.2572 or g.23290.CDS.2444.
- 1-hexadecanoyl-sn-glycerol 3-phosphate + H2O => Glycerol 3-phosphate + H+ + Hexadecanoate (n-C16:0) in the cytosol. Lysophospholipase L1 (2-acylglycerophosphotidate, n-C16:0), encoded by g.23290.CDS.2300 or g.23290.CDS.2364.
- Glycerol 3-phosphate + cis-hexadec-9-enoyl-[acyl-carrier protein] (n-C16:1) => 1-hexadec-9-enoyl-sn-glycerol 3-phosphate + acyl carrier protein in the cytosol. glycerol-3-phosphate acyltransferase (C16:1) (EC 2.3.1.15), encoded by g.23290.CDS.2051 and g.23290.CDS.401.
- 1-hexadec-9-enoyl-sn-glycerol 3-phosphate + cis-hexadec-9-enoyl-[acyl-carrier protein] (n-C16:1) => acyl carrier protein + 1,2-dihexadec-9-enoyl-sn-glycerol 3-phosphate in the cytosol. 1-hexadec-7-enoyl-sn-glycerol 3-phosphate O-acyltransferase (n-C16:1) (EC 2.3.1.51), encoded by g.23290.CDS.2444 or g.23290.CDS.2572 or g.23290.CDS.721.
- CTP + H+ + 1,2-dihexadec-9-enoyl-sn-glycerol 3-phosphate => CDP-1,2-dihexadec-9-enoylglycerol + Diphosphate in the cytosol. CDP-diacylglycerol synthetase (n-C16:1) (EC 2.7.7.41), encoded by g.23290.CDS.1524 or g.23290.CDS.2275.
- CDP-1,2-dihexadec-9-enoylglycerol + Glycerol 3-phosphate => CMP + H+ + Phosphatidylglycerophosphate (dihexadec-9-enoyl, n-C16:1) in the cytosol. Phosphatidylglycerol synthase (n-C16:1) (EC 2.7.8.5), encoded by g.23290.CDS.4369 or g.23290.CDS.2106 or g.23290.CDS.2033.
- H2O + Phosphatidylglycerophosphate (dihexadec-9-enoyl, n-C16:1) => Phosphatidylglycerol (dihexadec-9-enoyl, n-C16:1) + phosphate in the cytosol. phosphatidylglycerol phosphate phosphatase (n-C16:1) (EC 3.1.3.27), encoded by g.23290.CDS.3356.
- CDP-1,2-dihexadec-9-enoylglycerol + L-serine => CMP + H+ + phosphatidylserine (dihexadec-9-enoyl, n-C16:1) in the cytosol. Phosphatidylserine syntase (n-C16:1) (EC 2.7.8.8), encoded by g.23290.CDS.1731.
- H+ + phosphatidylserine (dihexadec-9-enoyl, n-C16:1) => CO2 + phosphatidylethanolamine (dihexadec-9enoyl, n-C16:1) in the cytosol. Phosphatidylserine decarboxylase (n-C16:1) (EC 4.1.1.65), encoded by g.23290.CDS.1510 or g.23290.CDS.4904.
- 1-hexadec-9-enoyl-sn-glycerol 3-phosphate + H2O => Glycerol 3-phosphate + H+ + Hexadecenoate (n-C16:1) in the cytosol. Lysophospholipase L1 (2-acylglycerophosphotidate, n-C16:1), encoded by g.23290.CDS.2364 or g.23290.CDS.2300.
- Glycerol 3-phosphate + Octadecanoyl-ACP (n-C18:0ACP) => 1-octadecanoyl-sn-glycerol 3-phosphate + acyl carrier protein in the cytosol. glycerol-3-phosphate acyltransferase (C18:0) (EC 2.3.1.15), encoded by g.23290.CDS.2051 and g.23290.CDS.401.
- 1-octadecanoyl-sn-glycerol 3-phosphate + Stearoyl-CoA (n-C18:0CoA) => CoA + 1,2-dioctadecanoyl-sn-glycerol 3-phosphate in the cytosol. stearoyl-1-acylglycerol-3-phosphate O-acyltransferase, encoded by g.23290.CDS.2444 or g.23290.CDS.721 or g.23290.CDS.2572.
- CTP + H+ + 1,2-dioctadecanoyl-sn-glycerol 3-phosphate => CDP-1,2-dioctadecanoylglycerol + Diphosphate in the cytosol. CDP-diacylglycerol synthetase (n-C18:0) (EC 2.7.7.41), encoded by g.23290.CDS.1524 or g.23290.CDS.2275.
- CDP-1,2-dioctadecanoylglycerol + Glycerol 3-phosphate => CMP + H+ + Phosphatidylglycerophosphate (dioctadecanoyl, n-C18:0) in the cytosol. Phosphatidylglycerol synthase (n-C18:0) (EC 2.7.8.5), encoded by g.23290.CDS.4369 or g.23290.CDS.2106 or g.23290.CDS.2033.
- H2O + Phosphatidylglycerophosphate (dioctadecanoyl, n-C18:0) => Phosphatidylglycerol (dioctadecanoyl, n-C18:0) + phosphate in the cytosol. phosphatidylglycerol phosphate phosphatase (n-C18:0) (EC 3.1.3.27), encoded by g.23290.CDS.3356.
- CDP-1,2-dioctadecanoylglycerol + L-serine => CMP + H+ + phosphatidylserine (dioctadecanoyl, n-C18:0) in the cytosol. Phosphatidylserine syntase (n-C18:0) (EC 2.7.8.8), encoded by g.23290.CDS.1731.
- H+ + phosphatidylserine (dioctadecanoyl, n-C18:0) => CO2 + phosphatidylethanolamine (dioctadecanoyl, n-C18:0) in the cytosol. Phosphatidylserine decarboxylase (n-C18:0) (EC 4.1.1.65), encoded by g.23290.CDS.1510 or g.23290.CDS.4904.
- H2O + 1,2-dioctadecanoyl-sn-glycerol 3-phosphate => 1,2-Diacyl-sn-glycerol (dioctadecanoyl, n-C18:0) + phosphate in the cytosol. Phosphatidate phosphatase (n-C18:0), no gene assigned.
- 1,2-Diacyl-sn-glycerol (dioctadecanoyl, n-C18:0) + ATP => ADP + H+ + 1,2-dioctadecanoyl-sn-glycerol 3-phosphate in the cytosol. diacylglycerol kinase (n-C18:0), encoded by g.23290.CDS.1045.
- 1-octadecanoyl-sn-glycerol 3-phosphate + Octadecanoyl-ACP (n-C18:0ACP) => acyl carrier protein + 1,2-dioctadecanoyl-sn-glycerol 3-phosphate in the cytosol. 1-octadecanoyl-sn-glycerol 3-phosphate O-acyltransferase (n-C18:0) (EC 2.3.1.51), encoded by g.23290.CDS.2444 or g.23290.CDS.2572 or g.23290.CDS.721.
- 1-octadecanoyl-sn-glycerol 3-phosphate + H2O => Glycerol 3-phosphate + H+ + octadecanoate (n-C18:0) in the cytosol. Lysophospholipase L1 (2-acylglycerophosphotidate, n-C18:0), encoded by g.23290.CDS.2364 or g.23290.CDS.2300.
- Glycerol 3-phosphate + cis-octadec-11-enoyl-[acyl-carrier protein] (n-C18:1) => 1-octadec-11-enoyl-sn-glycerol 3-phosphate + acyl carrier protein in the cytosol. glycerol-3-phosphate acyltransferase (C18:1) (EC 2.3.1.15), encoded by g.23290.CDS.2051 and g.23290.CDS.401.
- 1-octadec-11-enoyl-sn-glycerol 3-phosphate + cis-octadec-11-enoyl-[acyl-carrier protein] (n-C18:1) => acyl carrier protein + 1,2-dioctadec-11-enoyl-sn-glycerol 3-phosphate in the cytosol. 1-octadec-7-enoyl-sn-glycerol 3-phosphate O-acyltransferase (n-C18:1) (EC 2.3.1.51), encoded by g.23290.CDS.2444 or g.23290.CDS.2572 or g.23290.CDS.721.
- CTP + H+ + 1,2-dioctadec-11-enoyl-sn-glycerol 3-phosphate => CDP-1,2-dioctadec-11-enoylglycerol + Diphosphate in the cytosol. CDP-diacylglycerol synthetase (n-C18:1) (EC 2.7.7.41), encoded by g.23290.CDS.2275 or g.23290.CDS.1524.
- CDP-1,2-dioctadec-11-enoylglycerol + Glycerol 3-phosphate => CMP + H+ + Phosphatidylglycerophosphate (dioctadec-11-enoyl, n-C18:1) in the cytosol. Phosphatidylglycerol synthase (n-C18:1) (EC 2.7.8.5), encoded by g.23290.CDS.2033 or g.23290.CDS.2106 or g.23290.CDS.4369.
- H2O + Phosphatidylglycerophosphate (dioctadec-11-enoyl, n-C18:1) => Phosphatidylglycerol (dioctadec-11-enoyl, n-C18:1) + phosphate in the cytosol. phosphatidylglycerol phosphate phosphatase (n-C18:1) (EC 3.1.3.27), encoded by g.23290.CDS.3356.
- CDP-1,2-dioctadec-11-enoylglycerol + L-serine => CMP + H+ + phosphatidylserine (dioctadec-11-enoyl, n-C18:1) in the cytosol. Phosphatidylserine syntase (n-C18:1) (EC 2.7.8.8), encoded by g.23290.CDS.1731.
- H+ + phosphatidylserine (dioctadec-11-enoyl, n-C18:1) => CO2 + phosphatidylethanolamine (dioctadec-11-enoyl, n-C18:1) in the cytosol. Phosphatidylserine decarboxylase (n-C18:1) (EC 4.1.1.65), encoded by g.23290.CDS.1510 or g.23290.CDS.4904.
- 1-octadec-11-enoyl-sn-glycerol 3-phosphate + H2O => Glycerol 3-phosphate + H+ + octadecenoate (n-C18:1) in the cytosol. Lysophospholipase L1 (2-acylglycerophosphotidate, n-C18:1), encoded by g.23290.CDS.2364 or g.23290.CDS.2300.
- fa4coa,Anteiso-C15:0 CoA Anteisopentadecanoyl-CoA + Glycerol 3-phosphate + H+ => 1-anteisopentadecanoyl-sn-glycerol 3-phosphate (12-methyl-tetradecanoyl, anteiso-C15) + CoA in the cytosol. anteisopentadecanoyl-glycerol-3-phosphate O-acyltransferase, encoded by g.23290.CDS.2051 and g.23290.CDS.401.
- 1-anteisopentadecanoyl-sn-glycerol 3-phosphate (12-methyl-tetradecanoyl, anteiso-C15) + fa4coa,Anteiso-C15:0 CoA Anteisopentadecanoyl-CoA => CoA + H+ + 1,2-dianteisopentadecanoyl-sn-glycerol 3-phosphate (12-methyl-tetradecanoyl, anteiso-C15) in the cytosol. anteisopentadecanoyl-1-acylglycerol-3-phosphate O-acyltransferase, encoded by g.23290.CDS.2444 or g.23290.CDS.721 or g.23290.CDS.2572.
- CTP + H+ + 1,2-dianteisopentadecanoyl-sn-glycerol 3-phosphate (12-methyl-tetradecanoyl, anteiso-C15) => CDP-1,2-dianteisopentadecanoylglycerol (12-methyl-tetradecanoyl, anteiso-C15) + Diphosphate in the cytosol. anteisopentadecanoyl-phosphatidate cytidylyltransferase, encoded by g.23290.CDS.2275 or g.23290.CDS.1524.
- CDP-1,2-dianteisopentadecanoylglycerol (12-methyl-tetradecanoyl, anteiso-C15) + Glycerol 3-phosphate => CMP + H+ + Phosphatidylglycerophosphate (12-methyl-tetradecanoyl, anteiso-C15) in the cytosol. anteisopentadecanoyl-CDPdiacylglycerolsn-glycerol-3-phosphate 3-phosphatidyltransferase, encoded by g.23290.CDS.2033 or g.23290.CDS.2106 or g.23290.CDS.4369.
- H2O + Phosphatidylglycerophosphate (12-methyl-tetradecanoyl, anteiso-C15) => Phosphatidylglycerol (12-methyl-tetradecanoyl, anteiso-C15) + phosphate in the cytosol. anteisopentadecanoyl-Phosphatidylglycerophosphate phosphohydrolase, encoded by g.23290.CDS.3356.
- CDP-1,2-dianteisopentadecanoylglycerol (12-methyl-tetradecanoyl, anteiso-C15) + L-serine => CMP + H+ + Phosphatidylserine (12-methyl-tetradecanoyl, anteiso-C15) in the cytosol. anteisopentadecanoyl-CDPdiacylglycerol-serine O-phosphatidyltransferase, encoded by g.23290.CDS.1731.
- H+ + Phosphatidylserine (12-methyl-tetradecanoyl, anteiso-C15) => CO2 + Phosphatidylethanolamine (12-methyl-tetradecanoyl, anteiso-C15) in the cytosol. anteisopentadecanoyl-phosphatidylserine decarboxylase, encoded by g.23290.CDS.4904 or g.23290.CDS.1510.
- fa12coa,Anteiso-C17:0 CoA Anteisoheptadecanoyl-CoA + Glycerol 3-phosphate => 1-anteisoheptadecanoyl-sn-glycerol 3-phosphate (14-methyl-hexadecanoyl, anteiso-C17) + CoA in the cytosol. anteisoheptadecanoyl-glycerol-3-phosphate O-acyltransferase, encoded by g.23290.CDS.2051 and g.23290.CDS.401.
- 1-anteisoheptadecanoyl-sn-glycerol 3-phosphate (14-methyl-hexadecanoyl, anteiso-C17) + fa12coa,Anteiso-C17:0 CoA Anteisoheptadecanoyl-CoA => CoA + 1,2-dianteisoheptadecanoyl-sn-glycerol 3-phosphate (14-methyl-hexadecanoyl, anteiso-C17) in the cytosol. anteisoheptadecanoyl-1-acylglycerol-3-phosphate O-acyltransferase, encoded by g.23290.CDS.2444 or g.23290.CDS.721 or g.23290.CDS.2572.
- CTP + H+ + 1,2-dianteisoheptadecanoyl-sn-glycerol 3-phosphate (14-methyl-hexadecanoyl, anteiso-C17) => CDP-1,2-dianteisoheptadecanoylglycerol (14-methyl-hexadecanoyl, anteiso-C17) + Diphosphate in the cytosol. anteisoheptadecanoyl-phosphatidate cytidylyltransferase, encoded by g.23290.CDS.2275 or g.23290.CDS.1524.
- CDP-1,2-dianteisoheptadecanoylglycerol (14-methyl-hexadecanoyl, anteiso-C17) + Glycerol 3-phosphate => CMP + H+ + Phosphatidylglycerophosphate (14-methyl-hexadecanoyl, anteiso-C17) in the cytosol. anteisoheptadecanoyl-CDPdiacylglycerolsn-glycerol-3-phosphate 3-phosphatidyltransferase, encoded by g.23290.CDS.2033 or g.23290.CDS.2106 or g.23290.CDS.4369.
- H2O + Phosphatidylglycerophosphate (14-methyl-hexadecanoyl, anteiso-C17) => Phosphatidylglycerol (14-methyl-hexadecanoyl, anteiso-C17) + phosphate in the cytosol. anteisoheptadecanoyl-Phosphatidylglycerophosphate phosphohydrolase, encoded by g.23290.CDS.3356.

Subsystem: Glycerophospholipid metabolism